Genome-scale model of Yarrowia lipolytica W29 (yhong075-sketch/iyali26_gem): Glycine, serine and threonine metabolism
Organism: Yarrowia lipolytica
32 reactions and 26 genes.

1. Aminoacetone:oxygen oxidoreductase(deaminating)(flavin-containing), EC 1.4.3.4, 1.4.3.21, 1.4.3.6
   H2O + oxygen + aminoacetone → ammonium + hydrogen peroxide + methylglyoxal  (cytoplasm)
   Genes: YALI1_A16422g

2. aspartate kinase, EC 2.7.2.4
   ATP + L-aspartate → ADP + 4-phospho-L-aspartate  (cytoplasm)
   Genes: YALI1_D14532g

3. aspartate-semialdehyde dehydrogenase, EC 1.2.1.11
   H+_p+1 + NADPH + 4-phospho-L-aspartate → phosphate + NADP(+)_C21H28N7O17P3 + L-aspartate 4-semialdehyde  (cytoplasm)
   Genes: YALI1_D16809g

4. homoserine dehydrogenase (NADP), EC 1.1.1.3
   H+_p+1 + NADPH + L-aspartate 4-semialdehyde → NADP(+)_C21H28N7O17P3 + L-homoserine  (cytoplasm)
   Genes: YALI1_D01188g

5. L-allo-threonine dehydrogenase, EC 1.1.1.381
   NADP(+)_C21H28N7O17P3 + L-allothreonine ⇌ H+_p+1 + NADPH + L-2-amino-3-oxobutanoate  (cytoplasm)
   Genes: YALI1_C09773g

6. phosphoserine phosphatase (L-serine), EC 3.1.3.3
   H2O + 3-phospho-serine + 2 H+_p+1 → phosphate + L-serine  (cytoplasm)
   Genes: YALI1_B26749g

7. cystathionine beta-synthase, EC 4.2.1.22
   L-homocysteine + L-serine → H2O + L-cystathionine  (cytoplasm)
   Genes: COBRAProtein253

8. cystathionine g-lyase, EC 4.4.1.1, 4.4.1.13
   H2O + L-cystathionine → ammonium + 2-oxobutanoate + L-cysteine  (cytoplasm)
   Genes: YALI1_D00614g or YALI1_F08705g

9. glycine hydroxymethyltransferase, EC 2.1.2.1
   L-serine + THF ⇌ H2O + 5,10-methylenetetrahydrofolate + L-glycine  (cytoplasm)
   Genes: YALI1_D28569g or YALI1_E19557g

10. L-Serine:glyoxylate aminotransferase, EC 2.6.1.45, 2.6.1.44
   glyoxylate + L-serine ⇌ L-glycine + hydroxypyruvate  (cytoplasm)
   Genes: YALI1_E19852g

11. L-Serine:pyruvate aminotransferase, EC 2.6.1.51, 2.6.1.44
   pyruvate + L-serine ⇌ L-alanine + hydroxypyruvate  (cytoplasm)
   Genes: YALI1_E19852g

12. glyoxylate/hydroxypyruvate reductase
   hydroxypyruvate ⇌ Glycerate  (cytoplasm)
   Genes: COBRAProtein996

13. glycine:oxygen oxidoreductase;Aminoacetic acid:oxygen oxidoreductase
   H2O + oxygen + L-glycine → ammonium + glyoxylate + hydrogen peroxide  (cytoplasm)
   Genes: YALI1_F39058g

14. L-serine deaminase, EC 4.3.1.19, 4.2.1.22, 4.3.1.15, 4.3.1.17, 4.2.3.1, 4.1.99.1, 4.2.1.13
   L-serine → pyruvate + ammonium  (cytoplasm)
   Genes: COBRAProtein470

15. L-serine dehydrogenase, EC 1.1.1.276
   NADP(+)_C21H28N7O17P3 + L-serine → H+_p+1 + NADPH + L-alpha-formylglycine  (cytoplasm)
   Genes: YALI1_C09773g

16. phosphoserine transaminase, EC 2.6.1.52
   L-glutamate + 3-phospho-hydroxypyruvate + H+_p+1 → 2-oxoglutarate + 3-phospho-serine  (cytoplasm)
   Genes: YALI1_F09598g

17. serine racemase, EC 5.1.1.18, 5.1.1.1, 5.1.1.10
   L-serine ⇌ D-serine  (cytoplasm)
   Genes: YALI1_B25395g

18. glycine C-acetyltransferase, EC 2.3.1.29, 2.3.1.37
   CoA + L-2-amino-3-oxobutanoate → acetyl-CoA + L-glycine  (cytoplasm)

19. homoserine kinase, EC 2.7.1.39
   ATP + L-homoserine → ADP + O-phospho-L-homoserine  (cytoplasm)
   Genes: YALI1_F17962g

20. threonine synthase, EC 4.2.3.1
   H2O + O-phospho-L-homoserine → phosphate + L-threonine  (cytoplasm)
   Genes: YALI1_F30459g

21. L-threonine deaminase, EC 4.3.1.19, 4.3.1.17
   L-threonine → ammonium + 2-oxobutanoate  (cytoplasm)
   Genes: COBRAProtein470

22. threonine aldolase, EC 4.1.2.5, 2.1.2.1, 4.1.2.48
   L-threonine → acetaldehyde + L-glycine  (cytoplasm)
   Genes: COBRAProtein461

23. glycine hydroxymethyltransferase, EC 2.1.2.1
   THF + L-serine → H2O + 5,10-methylenetetrahydrofolate + L-glycine  (mitochondria)
   Genes: YALI1_D28569g or YALI1_E19557g

24. glycine-cleavage complex (lipoamide), EC 1.8.1.4, 2.1.2.10
   L-glycine + lipoamide → CO2 + S(8)-aminomethyldihydrolipoamide  (mitochondria)
   Genes: COBRAProtein387 and YALI1_F04082g and YALI1_D26360g and COBRAProtein385

25. glycine-cleavage system (lipoamide), EC 1.8.1.4, 2.1.2.10
   THF + S(8)-aminomethyldihydrolipoamide → 5,10-methylenetetrahydrofolate + ammonium + dihydrolipoamide  (mitochondria)
   Genes: COBRAProtein387 and YALI1_F04082g and YALI1_D26360g and COBRAProtein385

26. glycine-cleavage complex (lipoamide), EC 1.8.1.4, 2.1.2.10
   NAD + dihydrolipoamide → NADH + lipoamide  (mitochondria)
   Genes: COBRAProtein387 and YALI1_F04082g and YALI1_D26360g and COBRAProtein385

27. glycine-cleavage complex (lipoylprotein), EC 1.4.4.2
   H+_p+1 + L-glycine + lipoylprotein → CO2 + S(8)-aminomethyldihydrolipoylprotein  (mitochondria)
   Genes: COBRAProtein385

28. glycine-cleavage complex (lipoylprotein), EC 2.1.2.10
   H+_p+1 + THF + S(8)-aminomethyldihydrolipoylprotein → 5,10-methylenetetrahydrofolate + ammonium + dihydrolipoylprotein  (mitochondria)
   Genes: YALI1_F04082g

29. glycine-cleavage complex (lipoylprotein), EC 1.8.1.4
   NAD + dihydrolipoylprotein → H+_p+1 + NADH + lipoylprotein  (mitochondria)
   Genes: YALI1_D26360g

30. L-allo-threonine aldolase, EC 4.1.2.5, 2.1.2.1, 4.1.2.48, 4.1.2.49
   L-allothreonine → acetaldehyde + L-glycine  (cytoplasm)
   Genes: COBRAProtein461

31. L-threonine deaminase, EC 4.3.1.19
   L-threonine → 2-oxobutanoate + ammonium  (mitochondria)
   Genes: YALI1_D03047g

32. phosphoglycerate dehydrogenase, EC 1.1.1.95, 1.1.1.399
   NAD + 3-phosphoglycerate → NADH + 3-phospho-hydroxypyruvate  (cytoplasm)
   Genes: YALI1_F13505g

Genes: YALI1_A16422g, YALI1_D14532g, YALI1_D16809g, COBRAProtein253, YALI1_D00614g, YALI1_F08705g, YALI1_D28569g, YALI1_E19557g, COBRAProtein387, YALI1_F04082g, YALI1_D26360g, COBRAProtein385, YALI1_D01188g, YALI1_F17962g, COBRAProtein461, YALI1_C09773g, COBRAProtein470, YALI1_D03047g, YALI1_F13505g, YALI1_B26749g, YALI1_F09598g, YALI1_F30459g, YALI1_E19852g, YALI1_B25395g, COBRAProtein996, YALI1_F39058g